KBase model GCF_000832605.1: Fatty acid biosynthesis
Organism: Bacillus mycoides
29 reactions and 27 genes.
The model file names no subsystems; reactions are grouped by the subsystem or pathway that their identifiers have in BiGG, VMH, KEGG or MetaCyc, so a group may be only a fragment of its pathway.

reaction | equation | compartment | EC | gene rule | PMID
rxn06672_c0: biotin-carboxyl-carrier-protein:carbon-dioxide ligase (ADP-forming) | ATP + H2CO3 + Holo-[carboxylase] <-> ADP + Phosphate + H+ + Carboxybiotin-carboxyl-carrier protein | cytosol | 6.3.4.14 | BG05_RS23390 and BG05_RS10965 and BG05_RS10960 | -
rxn05324_c0: Dodecanoyl-[acyl-carrier protein]:malonyl-CoA C-acyltransferase(decarboxylating, oxoacyl- and enoyl-reducing) | NADH + 2 H+ + (2E)-Dodecenoyl-[acp] -> NAD + Dodecanoyl-ACP | cytosol | 1.3.1.9, 2.3.1.86 | BG05_RS25025 | -
rxn05345_c0: dodecanoyl-[acyl-carrier-protein]:malonyl-[acyl-carrier-protein] C-acyltransferase (decarboxylating) | Dodecanoyl-ACP + Malonyl-acyl-carrierprotein- -> CO2 + 3-oxotetradecanoyl-acp + ACP | cytosol | 2.3.1.179, 2.3.1.180, 2.3.1.41 | BG05_RS25240 and BG05_RS21885 and BG05_RS25245 | -
rxn05342_c0: (3R)-3-Hydroxytetradecanoyl-[acyl-carrier-protein]:NADP+ oxidoreductase | NADP + HMA <-> NADPH + 3-oxotetradecanoyl-acp | cytosol | 1.1.1.100, 2.3.1.85, 2.3.1.86 | BG05_RS08895 and BG05_RS20210 and BG05_RS18795 and BG05_RS21730 and BG05_RS12655 and BG05_RS11815 and BG05_RS14070 and BG05_RS03440 | -
rxn05458_c0: [Acyl-carrier-protein] acetyltransferase | CoA + H+ + hexadecanoyl-acp <-> Palmitoyl-CoA + ACP | cytosol | - | BG05_RS12650 | -
rxn05465_c0: Malonyl-CoA:[acyl-carrier-protein] S-malonyltransferase | H+ + Malonyl-CoA + ACP <-> CoA + Malonyl-acyl-carrierprotein- | cytosol | 2.3.1.39, 2.3.1.85, 2.3.1.86 | BG05_RS12650 | -
rxn05346_c0: butyryl-[acyl-carrier protein]:malonyl-[acyl-carrier-protein] C-acyltransferase (decarboxylating) | Butyryl-ACP + Malonyl-acyl-carrierprotein- -> CO2 + 3-Oxohexanoyl-[acp] + ACP | cytosol | 2.3.1.179, 2.3.1.180, 2.3.1.41 | BG05_RS25240 and BG05_RS21885 and BG05_RS25245 | -
rxn05337_c0: (3R)-3-Hydroxyhexanoyl-[acyl-carrier-protein]:NADP+ oxidoreductase | NADP + D-3-Hydroxyhexanoyl-[acp] <-> NADPH + 3-Oxohexanoyl-[acp] | cytosol | 1.1.1.100, 2.3.1.85, 2.3.1.86 | BG05_RS08895 and BG05_RS20210 and BG05_RS18795 and BG05_RS21730 and BG05_RS12655 and BG05_RS11815 and BG05_RS14070 and BG05_RS03440 | -
rxn05349_c0: acetyl-CoA:[acyl-carrier-protein] S-acetyltransferase | Acetyl-CoA + ACP <-> CoA + Acetyl-ACP | cytosol | 2.3.1.179, 2.3.1.180, 2.3.1.38 | BG05_RS25240 and BG05_RS21885 and BG05_RS25245 | -
rxn05347_c0: Acyl-[acyl-carrier-protein]:malonyl-[acyl-carrier-protein] C-acyltransferase (decarboxylating) | Malonyl-acyl-carrierprotein- + Acetyl-ACP -> CO2 + Acetoacetyl-ACP + ACP | cytosol | 2.3.1.179, 2.3.1.180, 2.3.1.41 | BG05_RS25240 and BG05_RS21885 and BG05_RS25245 | -
rxn05339_c0: (3R)-3-Hydroxybutanoyl-[acyl-carrier protein]:NADP+ oxidoreductase | NADP + (R)-3-Hydroxybutanoyl-[acyl-carrier protein] <-> NADPH + Acetoacetyl-ACP | cytosol | 1.1.1.100, 2.3.1.85, 2.3.1.86 | BG05_RS08895 and BG05_RS20210 and BG05_RS18795 and BG05_RS21730 and BG05_RS12655 and BG05_RS11815 and BG05_RS14070 and BG05_RS03440 | -
rxn05350_c0: hexanoyl-[acyl-carrier protein]:malonyl-[acyl-carrier-protein] C-acyltransferase (decarboxylating) | H+ + Hexanoyl-ACP + Malonyl-acyl-carrierprotein- -> CO2 + 3-oxooctanoyl-acp + ACP | cytosol | 2.3.1.179, 2.3.1.180, 2.3.1.41 | BG05_RS25240 and BG05_RS21885 and BG05_RS25245 | -
rxn05341_c0: (3R)-3-Hydroxyoctanoyl-[acyl-carrier-protein]:NADP+ oxidoreductase | NADP + (R)-3-Hydroxyoctanoyl-[acyl-carrier protein] <-> NADPH + H+ + 3-oxooctanoyl-acp | cytosol | 1.1.1.100, 2.3.1.85, 2.3.1.86 | BG05_RS08895 and BG05_RS20210 and BG05_RS18795 and BG05_RS21730 and BG05_RS12655 and BG05_RS11815 and BG05_RS14070 and BG05_RS03440 | -
rxn05348_c0: Decanoyl-[acyl-carrier protein]:malonyl-[acyl-carrier-protein] C-acyltransferase (decarboxylating) | Decanoyl-ACP + Malonyl-acyl-carrierprotein- -> CO2 + 3-oxododecanoyl-acp + ACP | cytosol | 2.3.1.179, 2.3.1.180, 2.3.1.41 | BG05_RS25240 and BG05_RS21885 and BG05_RS25245 | -
rxn05340_c0: (3R)-3-Hydroxydodecanoyl-[acyl-carrier-protein]:NADP+ oxidoreductase | NADP + D-3-Hydroxydodecanoyl-[acp] <-> NADPH + 3-oxododecanoyl-acp | cytosol | 1.1.1.100, 2.3.1.85, 2.3.1.86 | BG05_RS08895 and BG05_RS20210 and BG05_RS18795 and BG05_RS21730 and BG05_RS12655 and BG05_RS11815 and BG05_RS14070 and BG05_RS03440 | -
rxn05344_c0: Tetradecanoyl-[acyl-carrier protein]:malonyl-[acyl-carrier-protein] C-acyltransferase (decarboxylating) | Myristoyl-ACP + Malonyl-acyl-carrierprotein- -> CO2 + 3-oxohexadecanoyl-acp + ACP | cytosol | 2.3.1.179, 2.3.1.180, 2.3.1.41 | BG05_RS25240 and BG05_RS21885 and BG05_RS25245 | -
rxn05336_c0: (3R)-3-Hydroxypalmitoyl-[acyl-carrier-protein]:NADP+ oxidoreductase | NADP + R-3-hydroxypalmitoyl-acyl-carrierprotein- <-> NADPH + 3-oxohexadecanoyl-acp | cytosol | 1.1.1.100, 2.3.1.85, 2.3.1.86 | BG05_RS08895 and BG05_RS20210 and BG05_RS18795 and BG05_RS21730 and BG05_RS12655 and BG05_RS11815 and BG05_RS14070 and BG05_RS03440 | -
rxn05343_c0: Octanoyl-[acyl-carrier protein]:malonyl-[acyl-carrier-protein] C-acyltransferase (decarboxylating) | Octanoyl-ACP + Malonyl-acyl-carrierprotein- -> CO2 + 3-oxodecanoyl-acp + ACP | cytosol | 2.3.1.179, 2.3.1.180, 2.3.1.41 | BG05_RS25240 and BG05_RS21885 and BG05_RS25245 | -
rxn05338_c0: (3R)-3-Hydroxydecanoyl-[acyl-carrier-protein]:NADP+ oxidoreductase | NADP + (R)-3-Hydroxydecanoyl-[acyl-carrier protein] <-> NADPH + H+ + 3-oxodecanoyl-acp | cytosol | 1.1.1.100, 2.3.1.85, 2.3.1.86 | BG05_RS08895 and BG05_RS20210 and BG05_RS18795 and BG05_RS21730 and BG05_RS12655 and BG05_RS11815 and BG05_RS14070 and BG05_RS03440 | -
rxn05327_c0: Decanoyl-[acyl-carrier protein]:malonyl-CoA C-acyltransferase(decarboxylating, oxoacyl- and enoyl-reducing) | NADH + 2 H+ + (2E)-Decenoyl-[acp] -> NAD + Decanoyl-ACP | cytosol | 1.3.1.9, 2.3.1.86 | BG05_RS25025 | -
rxn05322_c0: Butyryl-[acyl-carrier protein]:malonyl-CoA C-acyltransferase(decarboxylating, oxoacyl- and enoyl-reducing) | NADH + 2 H+ + But-2-enoyl-[acyl-carrier protein] -> NAD + Butyryl-ACP | cytosol | 1.3.1.9, 2.3.1.86 | BG05_RS25025 | -
rxn07579_c0: rxn07579 | NADH + H+ + (2E)-Octadecenoyl-[acp] <-> NAD + Stearoyl-[acyl-carrier protein] | cytosol | 1.3.1.-, 1.3.1.9 | BG05_RS25025 | -
rxn09450_c0: fatty-acid--CoA ligase (hexadecenoate), peroxisomal | ATP + CoA + hexadecenoate -> PPi + AMP + Hexadecenoyl-CoA | cytosol | - | BG05_RS14785 and BG05_RS18705 and BG05_RS21895 and BG05_RS13800 and BG05_RS26730 and BG05_RS25590 and BG05_RS09390 | -
rxn05325_c0: Octanoyl-[acyl-carrier protein]:malonyl-CoA C-acyltransferase(decarboxylating, oxoacyl- and enoyl-reducing) | NADH + H+ + (2E)-Octenoyl-[acp] -> NAD + Octanoyl-ACP | cytosol | 1.3.1.9, 2.3.1.86 | BG05_RS25025 | -
rxn00947_c0: Palmitate:CoA ligase (AMP-forming) | ATP + CoA + Palmitate -> PPi + AMP + H+ + Palmitoyl-CoA | cytosol | 6.2.1.3 | (BG05_RS14785 and BG05_RS18705 and BG05_RS21895 and BG05_RS13800 and BG05_RS26730 and BG05_RS25590 and BG05_RS09390) or BG05_RS18995 | -
rxn00533_c0: Acetyl-CoA:carbon-dioxide ligase (ADP-forming) | ATP + Acetyl-CoA + H2CO3 <-> ADP + Phosphate + H+ + Malonyl-CoA | cytosol | 6.4.1.2 | BG05_RS28355 and BG05_RS24330 and BG05_RS02090 | -
rxn05328_c0: Hexadecanoyl-[acyl-carrier protein]:malonyl-CoA C-acyltransferase(decarboxylating, oxoacyl- and enoyl-reducing) | NADH + H+ + (2E)-Hexadecenoyl-[acp] -> NAD + hexadecanoyl-acp | cytosol | 1.3.1.9, 2.3.1.86 | BG05_RS25025 | -
rxn05323_c0: Tetradecanoyl-[acyl-carrier protein]:malonyl-CoA C-acyltransferase(decarboxylating, oxoacyl- and enoyl-reducing) | NADH + 2 H+ + (2E)-Tetradecenoyl-[acp] -> NAD + Myristoyl-ACP | cytosol | 1.3.1.9, 2.3.1.86 | BG05_RS25025 | -
rxn05326_c0: Hexanoyl-[acyl-carrier protein]:malonyl-CoA C-acyltransferase(decarboxylating, oxoacyl- and enoyl-reducing) | NADH + H+ + (2E)-Hexenoyl-[acp] -> NAD + Hexanoyl-ACP | cytosol | 1.3.1.9, 2.3.1.86 | BG05_RS25025 | -